Ascorbate and aldarate metabolism in Roseomonas gilardii
Subsystem of KBase model GCF_001941945.1, a genome-scale metabolic model of Roseomonas gilardii. It holds 5 reactions and 4 genes.
The model file names no subsystems; reactions are grouped by the subsystem or pathway that their identifiers have in BiGG, VMH, KEGG or MetaCyc, so a group may be only a fragment of its pathway.

- H+ + 5-Dehydro-4-deoxy-D-glucarate -> H2O + CO2 + 2,5-Dioxopentanoate in the cytosol. 5-Dehydro-4-deoxy-D-glucarate hydro-lyase (decarboxylating) (EC 4.2.1.41), encoded by RGI145_RS16685. KEGG R02279.
- L-Arabinonate -> H2O + 2-Dehydro-3-deoxy-L-pentonate in the cytosol. L-Arabinonate hydro-lyase (EC 4.2.1.25), encoded by RGI145_RS17740. KEGG R02522.
- 2-Dehydro-3-deoxy-L-pentonate -> H2O + 2,5-Dioxopentanoate in the cytosol. 2-Dehydro-3-deoxy-L-arabinonate hydro-lyase (EC 4.2.1.141, 4.2.1.43), encoded by RGI145_RS17735. KEGG R02278.
- 5-Dehydro-4-deoxy-D-glucarate <-> Pyruvate + Tartronate semialdehyde in the cytosol. 5-Dehydro-4-deoxy-D-glucarate tartronate-semialdehyde-lyase (EC 4.1.2.20), encoded by RGI145_RS19455. KEGG R02754.
- Pyruvate + Tartronate semialdehyde <-> 2-Dehydro-3-deoxy-D-glucarate in the cytosol. rxn02346 (EC 4.1.2.20), encoded by RGI145_RS19455. KEGG R03277.